Lactobacillus mucosae strain KHPX11 (Tjmoutinho/Lactobacillus): Anthocyanin biosynthesis
Organism: Limosilactobacillus mucosae
6 reactions and 1 gene.
The model file names no subsystems; reactions are grouped by the subsystem or pathway that their identifiers have in BiGG, VMH, KEGG or MetaCyc, so a group may be only a fragment of its pathway.

1. hydroxycinnamoyl-CoA:anthocyanidin 3,5-diglucoside 5-O-glucoside-6'''-O-hydroxycinnamoyltransferase, EC 2.3.1.153
   4-Coumaroyl-CoA + Pelargonin <=> CoA + Pelargonidin 3-O-beta-D-glucoside 5-O-(6-coumaroyl-beta-D-glucoside)  (cytosol)
   Genes: 97478_._21_._peg_._272

2. hydroxycinnamoyl-CoA:anthocyanidin 3,5-diglucoside 5-O-glucoside-6'''-O-hydroxycinnamoyltransferase, EC 2.3.1.153
   Caffeoyl-CoA + Cyanin <=> CoA + Cyanidin 3-glucoside 5-caffeoylglucoside  (cytosol)
   Genes: 97478_._21_._peg_._272

3. hydroxycinnamoyl-CoA:anthocyanidin 3,5-diglucoside 5-O-glucoside-6'''-O-hydroxycinnamoyltransferase, EC 2.3.1.153
   Caffeoyl-CoA + Delphin <=> CoA + Delphinidin 3-glucoside 5-caffoyl-glucoside  (cytosol)
   Genes: 97478_._21_._peg_._272

4. hydroxycinnamoyl-CoA:anthocyanidin 3,5-diglucoside 5-O-glucoside-6'''-O-hydroxycinnamoyltransferase, EC 2.3.1.153
   4-Coumaroyl-CoA + Delphin <=> CoA + Delphinidin 3-O-beta-D-glucoside 5-O-(6-coumaroyl-beta-D-glucoside)  (cytosol)
   Genes: 97478_._21_._peg_._272

5. hydroxycinnamoyl-CoA:anthocyanidin 3,5-diglucoside 5-O-glucoside-6'''-O-hydroxycinnamoyltransferase, EC 2.3.1.153
   Caffeoyl-CoA + Pelargonin <=> CoA + Pelargonidin 3-glucoside 5-caffeoylglucoside  (cytosol)
   Genes: 97478_._21_._peg_._272

6. hydroxycinnamoyl-CoA:anthocyanidin 3,5-diglucoside 5-O-glucoside-6'''-O-hydroxycinnamoyltransferase, EC 2.3.1.153
   4-Coumaroyl-CoA + Cyanin <=> CoA + Cyanidin 3-O-beta-D-glucoside 5-O-(6-coumaroyl-beta-D-glucoside)  (cytosol)
   Genes: 97478_._21_._peg_._272